1348662.3 (emmamglass/PATHGENN): Alanine, aspartate and glutamate metabolism
Organism: Corynebacterium argentoratense DSM 44202
17 reactions and 19 genes.
The model file names no subsystems; reactions are grouped by the subsystem or pathway that their identifiers have in BiGG, VMH, KEGG or MetaCyc, so a group may be only a fragment of its pathway.
Gene identifiers with a prefix, such as ccl:Clocl_1384, appear to be sequence matches in KEGG and can belong to other species.

- 2-Oxosuccinamate + H2O <-> NH3 + Oxaloacetate in the cytosol. 2-Oxosuccinamate amidohydrolase (EC 3.5.1.-, 3.5.1.3), encoded by ccl:Clocl_1384.
- 2-Oxoglutarate + L-Aspartate <-> L-Glutamate + Oxaloacetate in the cytosol. 2-oxoglutarate-glutamate aminotransferase (EC 2.6.1.1), encoded by sti:Sthe_0843.
- 2-Oxoglutarate + L-Alanine <-> Pyruvate + L-Glutamate in the cytosol. ALT (EC 2.6.1.2), encoded by caz:CARG_09025.
- H2O + NADP + L-Glutamate <-> NADPH + NH3 + 2-Oxoglutarate + H+ in the cytosol. Glutamate Dehydrogenase 2 (EC 1.4.1.3, 1.4.1.4), encoded by caz:CARG_06170 or tpie:A7C91_02310.
- NADP + 2 L-Glutamate <-> NADPH + 2-Oxoglutarate + L-Glutamine + H+ in the cytosol. GOGAT (EC 1.4.1.13), encoded by tpie:A7C91_02310.
- GABA + 2-Oxoglutarate <-> L-Glutamate + 4-Oxobutanoate in the cytosol. Gaba Transaminase (EC 2.6.1.19), encoded by caz:CARG_06980.
- ATP + NH3 + L-Glutamate -> ADP + Phosphate + L-Glutamine + H+ in the cytosol. Glutamate-Ammonia Ligase (EC 6.3.1.2), encoded by caz:CARG_06900 or caz:CARG_06930.
- H2O + ATP + L-Aspartate + L-Glutamine -> PPi + AMP + L-Glutamate + 2 H+ + L-Asparagine in the cytosol. AS (EC 6.3.5.4), encoded by caz:CARG_06820.
- L-Glutamine + D-fructose-6-phosphate <-> L-Glutamate + D-Glucosamine phosphate in the cytosol. Glucosamine--Fructose-6-Phosphate Aminotransferase (Isomerizing) (EC 2.6.1.16), encoded by caz:CARG_08080.
- L-Asparagine + H2O -> L-Aspartate + NH3 in the cytosol. ASNN (EC 3.5.1.1, 3.5.1.38), encoded by caz:CARG_06585.
- L-Aspartate <-> NH3 + Fumarate in the cytosol. L-Aspartate ammonia-lyase (EC 3.5.1.38, 4.3.1.1), encoded by caz:CARG_04840.
- L-Argininosuccinate <-> L-Arginine + Fumarate in the cytosol. 2-(Nomega-L-arginino)succinate arginine-lyase (fumarate-forming) (EC 4.3.2.1), encoded by caz:CARG_04390.
- Citrulline + ATP + L-Aspartate -> PPi + AMP + 2 H+ + L-Argininosuccinate in the cytosol. ARGSS (EC 6.3.4.5), encoded by caz:CARG_04385.
- H2O + L-Glutamine -> NH3 + L-Glutamate in the cytosol. GLUN (EC 3.5.1.2, 3.5.1.38, 6.3.5.4), encoded by caz:CARG_05220 or haxi:HAALTHF_04080n or fre:Franean1_0296 or caz:CARG_05225.
- 4-Oxobutanoate + H2O + NADP <-> NADPH + Succinate + 2 H+ in the cytosol. Succinate-Semialdehyde Dehydrogenase (Nad(P)+) (EC 1.2.1.16, 1.2.1.79), encoded by caz:CARG_06985.
- H2O + NAD + 4-Oxobutanoate <-> NADH + Succinate + 2 H+ in the cytosol. Succinate-semialdehyde dehydrogenase (EC 1.2.1.16, 1.2.1.24), encoded by caz:CARG_06985.
- 2-Oxoglutaramate + H2O <-> NH3 + 2-Oxoglutarate in the cytosol. 2-Oxoglutaramate amidohydrolase (EC 3.5.1.-, 3.5.1.111, 3.5.1.3), encoded by ccl:Clocl_1384.

Genes: caz:CARG_06585, caz:CARG_06820, caz:CARG_05220, haxi:HAALTHF_04080n, fre:Franean1_0296, caz:CARG_05225, caz:CARG_04390, caz:CARG_04840, caz:CARG_09025, caz:CARG_06170, tpie:A7C91_02310, caz:CARG_06985, caz:CARG_06900, caz:CARG_06930, caz:CARG_04385, caz:CARG_06980, caz:CARG_08080, sti:Sthe_0843, ccl:Clocl_1384